Miscellaneous in Caenorhabditis elegans
Subsystem of Caenorhabditis_elegans_metabolic_network_model_iCEL1273 (ImNotaGit/MTA), a genome-scale metabolic model of Caenorhabditis elegans. It holds 29 reactions and 26 genes.

reaction | equation | compartment | EC | gene rule | PMID
NADPH2:quinone oxidoreductase | H+ + NADPH + Ubiquinone -> NADP+ + Ubiquinol | cytosol | - | F39B2.3 | -
diphosphate phosphohydrolase | Diphosphate + H2O -> 2 Phosphate + H+ | cytosol | - | lhpp-1 [C13C4.4] | -
diphosphate phosphohydrolase | Diphosphate + H2O -> 2 Phosphate + H+ | mitochondria | - | pyp-1 | -
artificial quinone conversion (q8 to q pool) | Ubiquinone-8 -> Ubiquinone | mitochondria | - | - | -
artificial quinone conversion (q9 to q pool) | Ubiquinone-9 -> Ubiquinone | mitochondria | - | - | -
NADH:ferricytochrome-b5 oxidoreductase | NADH + H+ + 2 Ferricytochrome b5 <-> NAD+ + 2 Ferrocytochrome b5 | cytosol | - | T05H4.4 or hpo-19 | -
NADPH:ferricytochrome-b5 oxidoreductase | NADPH + H+ + 2 Ferricytochrome b5 <-> NADP+ + 2 Ferrocytochrome b5 | cytosol | - | emb-8 | -
2-alkenal reductase | Hexadecenal + NADPH + H+ -> Hexadecanal + NADP+ | cytosol | - | unknown gene | -
D-alanine:oxygen oxidoreductase (deaminating) | D-Alanine + H2O + O2 -> Hydrogen peroxide + Ammonium + Pyruvate | cytosol | - | daao-1 | -
NADPH:oxygen oxidoreductase | H+ + NADPH + O2 -> Hydrogen peroxide + NADP+ | cytosol | - | bli-3 | -
NADH:oxygen oxidoreductase | H+ + NADH + O2 -> Hydrogen peroxide + NAD+ | cytosol | - | bli-3 | -
thiosulfate:cyanide sulfurtranserase | Hydrogen cyanide + Thiosulfate <-> H+ + Sulfite + Thiocyanate | mitochondria | - | mpst-1 or mpst-2 or mpst-3 or mpst-4 or mpst-5 or mpst-6 or mpst-7 | -
Adenosine 3,5-bisphosphate 3-phosphohydrolase | H2O + Adenosine 3',5'-bisphosphate -> AMP + Phosphate | cytosol | - | bpnt-1 [tag-231] or gpap-1 [Y6B3B.5] | -
inorganic triphosphatase | H2O + Inorganic triphosphate -> H+ + Phosphate + Diphosphate | cytosol | - | unknown gene | -
inorganic triphosphatase (mitochondrial) | H2O + Inorganic triphosphate -> H+ + Phosphate + Diphosphate | mitochondria | - | unknown gene | -
thiosulfate:cyanide sulfurtranserase | Hydrogen cyanide + Thiosulfate <-> H+ + Sulfite + Thiocyanate | cytosol | - | mpst-1 or mpst-2 or mpst-3 or mpst-4 or mpst-5 or mpst-6 or mpst-7 | -
3-mercaptopyruvate:cyanide sulfurtransferase | Hydrogen cyanide + Mercaptopyruvate -> H+ + Pyruvate + Thiocyanate | cytosol | - | mpst-1 or mpst-2 or mpst-3 or mpst-4 or mpst-5 or mpst-6 or mpst-7 | -
Trihexosylceramide galactohydrolase | trihexosyl ceramide + H2O <-> D-Galactose + galactosyl glucosyl ceramide | cytosol | - | gana-1 | -
Trihexosylceramide N-acetylhexosaminohydrolase | trihexosyl ceramide + N-Acetyl-D-galactosamine <-> globoside + H2O | cytosol | - | hex-1 or hex-2 or hex-3 or hex-4 or hex-5 | -
alpha-N-Acetyl-D-galactosaminide N-acetylgalactosaminohydrolase | globoside + N-Acetyl-D-galactosamine <-> Forssman hapten + H2O | cytosol | - | gana-1 | -
oxidation of quinone | Ubiquinol -> Ubiquinone | cytosol | - | - | - Closed in the default model.
tmao and urea demand for osmotic balancing | Trimethylamine N-oxide (C01104) + 2 Urea (C00086) -> Trimethylamine N-oxide (C01104_b) + 2 Urea (C00086_b) | cytosol | - | - | -
cyclopropane fatty acid demand | cis-3,4-methylenedecanoyl coa -> CoA | mitochondria | - | - | -
electron transfer flavoprotein | Electron transfer flavoprotein oxidized + FADH2 -> Electron transfer flavoprotein reduced + FAD | mitochondria | - | - | -
Electron-transferring-flavoprotein:ubiquinone oxidoreductase | Electron transfer flavoprotein reduced + Ubiquinone -> Electron transfer flavoprotein oxidized + Ubiquinol | mitochondria | - | let-721 and (etfa-1 [F27D4.1] and etfb-1 [F23C8.5]) | -
Boundary reactions, cytosol, leaves the system: L-Ascorbate; 6,7-Dihydrobiopterin; 3,5-Diiodo-L-tyrosine; Forssman hapten.

Genes: F39B2.3, lhpp-1, pyp-1, T05H4.4, hpo-19, daao-1, bli-3, mpst-1, mpst-2, mpst-3, mpst-4, mpst-5, mpst-6, mpst-7, bpnt-1, gpap-1, let-721, etfa-1, etfb-1, emb-8, gana-1, hex-1, hex-2, hex-3, hex-4, hex-5